Proteasome - Methanobacterium sp. BRmetb2
KEGG pathway mett03050
Organism: Methanobacterium sp. BRmetb2 (Prokaryotes > Archaea > Methanobacteriota > Methanobacterium)
Derived from the reference map by orthology, which does not show that the pathway is active here.
Class: Genetic Information Processing > Folding, sorting and degradation

Genes
- CIT01_01365: proteasome-activating nucleotidase [K03420]
- psmA (CIT01_01205): proteasome endopeptidase complex, archaeal, alpha subunit [K03432; EC 3.4.25.1]
- psmB (CIT01_03880): proteasome endopeptidase complex, archaeal, beta subunit [K03433; EC 3.4.25.1]
